Lipopolysaccharide Biosynthesis / Recycling in Klebsiella pneumoniae subsp. pneumoniae MGH 78578
Subsystem of model (mjenior/Klebsiella_2021), a genome-scale metabolic model of Klebsiella pneumoniae subsp. pneumoniae MGH 78578. It holds 14 reactions and 13 genes.
The model file names no subsystems; reactions are grouped by the subsystem or pathway that their identifiers have in BiGG, VMH, KEGG or MetaCyc, so a group may be only a fragment of its pathway.

reaction | equation | compartment | EC | gene rule | PMID
UDP-galacturonate 4-epimerase | 2 H+ + NADH + UDP-D-glucuronate -> NAD+ + UDPgalacturonate | cytosol | - | uge | -
3-deoxy -D-manno-octulosonic -acid 8-phosphate synthase | D-Arabinose 5-phosphate + H2O + Phosphoenolpyruvate -> 3-Deoxy-D-manno-octulosonate 8-phosphate + Phosphate | cytosol | 2.5.1.55 | kdsA | -
3-deoxy-manno-octulosonate-8-phosphatase | H2O + 3-Deoxy-D-manno-octulosonate 8-phosphate -> 3-Deoxy-D-manno-2-octulosonate + Phosphate | cytosol | 3.1.3.45 | yrbI | -
Sedoheptulose 7-phosphate isomerase | Sedoheptulose 7-phosphate -> D-Glycero-D-manno-heptose 7-phosphate | cytosol | 5.3.1.28 | lpcA | -
D-glycero-D-manno-heptose 7-phosphate kinase | ATP C10H12N5O13P3 + D-Glycero-D-manno-heptose 7-phosphate -> ADP C10H12N5O10P2 + D-Glycero-D-manno-heptose 1,7-bisphosphate + H+ | cytosol | - | ygiE | -
D-glycero-D-manno-heptose 1,7-bisphosphate phosphatase | D-Glycero-D-manno-heptose 1,7-bisphosphate + H2O -> D-Glycero-D-manno-heptose 1-phosphate + Phosphate | cytosol | - | gmhB | -
D-glycero-D-manno-hepose 1-phosphate adenyltransferase | ATP C10H12N5O13P3 + D-Glycero-D-manno-heptose 1-phosphate + H+ -> ADP-D-glycero-D-manno-heptose + Diphosphate | cytosol | 2.7.7.70 | ygiE | -
ADP-D-glycero-D-manno-heptose epimerase | ADP-D-glycero-D-manno-heptose -> ADP-L-glycero-D-manno-heptose | cytosol | 5.1.3.20 | hldD | -
UDP-N-acetylglucosamine acyltransferase | (R)-3-Hydroxytetradecanoyl-[acyl-carrier protein] + UDP-N-acetyl-D-glucosamine -> Acyl carrier protein + UDP-3-O-(3-hydroxytetradecanoyl)-N-acetylglucosamine | cytosol | 2.3.1.129 | lpxA | -
UDP-3-O-acetylglucosamine deacetylase | H2O + UDP-3-O-(3-hydroxytetradecanoyl)-N-acetylglucosamine -> Acetate + UDP-3-O-(3-hydroxytetradecanoyl)-D-glucosamine | cytosol | 3.5.1.108 | lpxC | -
UDP-3-O-(3-hydroxymyristoyl)glucosamine acyltransferase | (R)-3-Hydroxytetradecanoyl-[acyl-carrier protein] + UDP-3-O-(3-hydroxytetradecanoyl)-D-glucosamine -> Acyl carrier protein + H+ + UDP-2,3-bis(3-hydroxytetradecanoyl)glucosamine | cytosol | 2.3.1.191 | lpxD | -
Lipid A disaccaride synthase | 2,3-Bis(3-hydroxytetradecanoyl)-beta-D-glucosaminyl 1-phosphate + UDP-2,3-bis(3-hydroxytetradecanoyl)glucosamine -> H+ + Lipid A Disaccharide + UDP C9H11N2O12P2 | cytosol | 2.4.1.182 | lpxB | -
Tetraacyldisaccharide 4'kinase | ATP C10H12N5O13P3 + Lipid A Disaccharide -> ADP C10H12N5O10P2 + H+ + 2,3,2'3'-Tetrakis(beta-hydroxymyristoyl)-D-glucosaminyl-1,6-beta-D-glucosamine 1,4'-bisphosphate | cytosol | 2.7.1.130 | lpxK | -
UDP-sugar hydrolase | H2O + UDP-2,3-bis(3-hydroxytetradecanoyl)glucosamine -> 2 H+ + 2,3-Bis(3-hydroxytetradecanoyl)-beta-D-glucosaminyl 1-phosphate + UMP C9H11N2O9P | cytosol | 3.6.1.54 | ybbF | -

Genes: hldD, uge, ygiE, gmhB, yrbI, kdsA, lpxB, lpcA, lpxK, lpxC, lpxD, lpxA, ybbF